Alanine, aspartate and glutamate metabolism in Staphylococcus haemolyticus (strain JCSC1435)
Subsystem of Path2Models BMID000000140587, a genome-scale metabolic model of Staphylococcus haemolyticus (strain JCSC1435). It holds 28 reactions and 41 genes.
The model assigns no subsystems; reactions are grouped by the KEGG pathway of their KEGG reaction, so a group may be only a fragment of its pathway. Arrows are two-way because the pipeline did not curate directions.

- H2O + L-glutamine zwitterion + 5-phosphoribosyl diphosphate ⇌ diphosphate(3-) + 5-phosphonato-D-ribosylaminium(1-) + L-glutamate in the intracellular. 5-phosphoribosylamine:diphosphate phospho-alpha-D-ribosyltransferase (glutamate-amidating) (EC 2.4.2.14), encoded by SH1887 or MetaCyc_GJX7_1942_MONOMER.
- H2O + 2 ATP + L-glutamine zwitterion + bicarbonate ⇌ 2 H(+) + carbamoyl phosphate(2-) + 2 ADP + L-glutamate + phosphate in the intracellular. hydrogen-carbonate:L-glutamine amido-ligase (ADP-forming, carbamate-phosphorylating) (EC 6.3.5.5), encoded by SH0383 or SH1711 or SH1712 or MetaCyc_GJX7_385_MONOMER or MetaCyc_GJX7_1765_MONOMER or MetaCyc_GJX7_1766_MONOMER.
- H(+) + N-carbamoyl-L-aspartate(2-) + phosphate ⇌ carbamoyl phosphate(2-) + L-aspartate(1-) in the intracellular. carbamoyl-phosphate:L-aspartate carbamoyltransferase (EC 2.1.3.2), encoded by SH1714 or MetaCyc_GJX7_1768_MONOMER.
- H(+) + IMP(2-) + L-aspartate(1-) + GTP ⇌ 2 H(+) + GDP(2-) + N(6)-(1,2-dicarboxylatoethyl)-AMP(4-) + phosphate in the intracellular. IMP:L-aspartate ligase (GDP-forming) (EC 6.3.4.4), encoded by SH0016 or MetaCyc_GJX7_16_MONOMER.
- AMP + fumarate(2-) ⇌ N(6)-(1,2-dicarboxylatoethyl)-AMP(4-) in the intracellular. N6-(1,2-dicarboxyethyl)AMP AMP-lyase (fumarate-forming) (EC 4.3.2.2), encoded by SH1043 or MetaCyc_GJX7_1059_MONOMER.
- NH4(+) + L-aspartate(1-) ⇌ L-asparagine zwitterion + H2O in the intracellular. L-Asparagine amidohydrolase (EC 3.5.1.1, 3.5.1.38, 3.5.5.4), encoded by SH1433 or MetaCyc_GJX7_1487_MONOMER.
- H(+) + diphosphate(3-) + AMP + L-asparagine zwitterion ⇌ NH4(+) + ATP + L-aspartate(1-) in the intracellular. L-aspartate:ammonia ligase (AMP-forming) (EC 6.3.1.1, 6.3.5.4), encoded by SH1433.
- H(+) + diphosphate(3-) + AMP + (N(omega)-L-arginino)succinate(1-) ⇌ L-citrulline zwitterion + ATP + L-aspartate(1-) in the intracellular. L-Citrulline:L-aspartate ligase (AMP-forming) (EC 6.3.4.5), encoded by SH1989 or MetaCyc_GJX7_2046_MONOMER.
- H2O + ATP + L-glutamine zwitterion + L-aspartate(1-) ⇌ H(+) + diphosphate(3-) + AMP + L-asparagine zwitterion + L-glutamate in the intracellular. L-aspartate:L-glutamine amido-ligase (AMP-forming) (EC 6.3.5.4), encoded by SH1433 or SH2539 or SH2540.
- H(+) + 2-oxoglutarate + L-glutamine zwitterion + NADPH ⇌ NADP(+) + 2 L-glutamate in the intracellular. L-Glutamate:NADP+ oxidoreductase (transaminating) (EC 1.4.1.13), encoded by SH2539 or SH2540 or SH1992 or MetaCyc_GJX7_2615_MONOMER or MetaCyc_GJX7_2614_MONOMER.
- H(+) + NADH(2-) + 2-oxoglutarate + L-glutamine zwitterion ⇌ NAD(+) + 2 L-glutamate in the intracellular. L-glutamate:NAD+ oxidoreductase (transaminating) (EC 1.4.1.14), encoded by SH2539 or SH2540 or SH1992 or MetaCyc_GJX7_2615_MONOMER.
- H2O + NAD(+) + L-glutamate ⇌ H(+) + NADH(2-) + NH4(+) + 2-oxoglutarate in the intracellular. L-glutamate:NAD+ oxidoreductase (deaminating) (EC 1.4.1.2, 1.4.1.3, 1.4.1.4), encoded by SH1992 or SH2539 or SH2540 or MetaCyc_GJX7_2049_MONOMER.
- 4-oxobutanoate + L-glutamate ⇌ 4-aminobutanoate + 2-oxoglutarate in the intracellular. 4-aminobutanoate:2-oxoglutarate aminotransferase (EC 2.6.1.19), encoded by SH0459 or MetaCyc_GJX7_461_MONOMER.
- 4-oxobutanoate + L-alanine zwitterion ⇌ 4-aminobutanoate + pyruvate in the intracellular. 4-aminobutyrate transaminase (pyruvate dependent) (EC 2.6.1.-, 2.6.1.96), encoded by SH0459.
- H2O + L-alanine zwitterion + NAD(+) ⇌ H(+) + NADH(2-) + NH4(+) + pyruvate in the intracellular. L-Alanine:NAD+ oxidoreductase (deaminating) (EC 1.4.1.1), encoded by SH1216 or MetaCyc_GJX7_1270_MONOMER.
- 2 H(+) + NADH(2-) + succinate(2-) ⇌ 4-oxobutanoate + H2O + NAD(+) in the intracellular. Succinate-semialdehyde:NAD+ oxidoreductase (EC 1.2.1.16, 1.2.1.24), encoded by SH0214 or MetaCyc_GJX7_216_MONOMER.
- 2 H2O + (S)-1-pyrroline-5-carboxylate + NAD(+) ⇌ H(+) + NADH(2-) + L-glutamate in the intracellular. (S)-1-pyrroline-5-carboxylate:NAD+ oxidoreductase (EC 1.5.1.-, 1.5.1.12), encoded by SH0500.
- H(+) + L-glutamine zwitterion + ADP + phosphate ⇌ NH4(+) + ATP + L-glutamate in the intracellular. L-Glutamate:ammonia ligase (ADP-forming) (EC 6.3.1.2), encoded by SH1600.
- 2 H2O + (S)-1-pyrroline-5-carboxylate + NADP(+) ⇌ H(+) + NADPH + L-glutamate in the intracellular. (S)-1-pyrroline-5-carboxylate:NADP+ oxidoreductase (EC 1.5.1.12), encoded by SH0500 or MetaCyc_GJX7_502_MONOMER.
- L-glutamine zwitterion + beta-D-fructofuranose 6-phosphate(2-) ⇌ 2-ammonio-2-deoxy-D-glucopyranose 6-phosphate(1-) + L-glutamate in the intracellular. L-glutamine:D-fructose-6-phosphate isomerase (deaminating) (EC 2.6.1.16), encoded by SH0880 or SH0278 or SH0838 or MetaCyc_GJX7_891_MONOMER.
- H2O + L-glutamine zwitterion ⇌ NH4(+) + L-glutamate in the intracellular. L-Glutamine amidohydrolase (EC 1.4.1.13, 1.4.7.1, 3.5.1.2, 3.5.1.38, 4.3.3.6, 6.3.5.4, 6.3.5.5), encoded by SH1600 or MetaCyc_GJX7_2615_MONOMER or MetaCyc_GJX7_385_MONOMER or MetaCyc_GJX7_1765_MONOMER or MetaCyc_GJX7_1766_MONOMER or MetaCyc_GJX7_2614_MONOMER.
- H2O + NADP(+) + L-glutamate ⇌ H(+) + NH4(+) + 2-oxoglutarate + NADPH in the intracellular. L-Glutamate:NADP+ oxidoreductase (deaminating) (EC 1.4.1.13, 1.4.1.2, 1.4.1.3, 1.4.1.4), encoded by SH1992 or SH2539 or SH2540 or MetaCyc_GJX7_2615_MONOMER or MetaCyc_GJX7_2614_MONOMER.
- pyruvate + L-glutamate ⇌ 2-oxoglutarate + L-alanine zwitterion in the intracellular. L-Alanine:2-oxoglutarate aminotransferase (EC 2.6.1.2), encoded by SH1216 or MetaCyc_GJX7_1971_MONOMER.
- pyruvate + glycine ⇌ L-alanine zwitterion + glyoxylate in the intracellular. L-Alanine:glyoxylate aminotransferase (EC 2.6.1.44), encoded by SH1216.
- pyruvate + L-aspartate(1-) ⇌ L-alanine zwitterion + oxaloacetate in the intracellular. L-alanine:oxaloacetate aminotransferase (EC 2.6.1.12), encoded by SH1216.
- 3 H(+) + carbamoyl phosphate(2-) + 2 ADP + phosphate ⇌ CO(2) + NH4(+) + H2O + 2 ATP in the intracellular. Carbon-dioxide:ammonia ligase (ADP-forming,carbamate-phosphorylating) (EC 6.3.4.16), encoded by SH0259.
- 2 H(+) + succinate(2-) + NADPH ⇌ 4-oxobutanoate + H2O + NADP(+) in the intracellular. Succinate-semialdehyde:NADP+ oxidoreductase (EC 1.2.1.16, 1.2.1.79), encoded by SH0214 or MetaCyc_GJX7_216_MONOMER.
- L-argininium(1+) + fumarate(2-) ⇌ (N(omega)-L-arginino)succinate(1-) in the intracellular. 2-(Nomega-L-arginino)succinate arginine-lyase (fumarate-forming) (EC 4.3.2.1), encoded by SH1990 or MetaCyc_GJX7_2047_MONOMER.

Genes: SH1887, MetaCyc_GJX7_1942_MONOMER, SH1043, MetaCyc_GJX7_1059_MONOMER, SH0016, MetaCyc_GJX7_16_MONOMER, SH0383, SH1711, SH1712, MetaCyc_GJX7_385_MONOMER, MetaCyc_GJX7_1765_MONOMER, MetaCyc_GJX7_1766_MONOMER, SH1714, MetaCyc_GJX7_1768_MONOMER, SH1433, MetaCyc_GJX7_1487_MONOMER, SH1989, MetaCyc_GJX7_2046_MONOMER, SH1990, MetaCyc_GJX7_2047_MONOMER, SH1216, MetaCyc_GJX7_1270_MONOMER, SH0214, MetaCyc_GJX7_216_MONOMER, SH2539, SH2540, SH1992, MetaCyc_GJX7_2615_MONOMER, MetaCyc_GJX7_2614_MONOMER, MetaCyc_GJX7_2049_MONOMER, SH0459, MetaCyc_GJX7_461_MONOMER, SH1600, SH0500, MetaCyc_GJX7_502_MONOMER, SH0880, SH0278, SH0838, MetaCyc_GJX7_891_MONOMER, MetaCyc_GJX7_1971_MONOMER, SH0259